Vitamin B12 metabolism in Carnobacterium maltaromaticum DSM 20722
Subsystem of AGORA2 Carnobacterium maltaromaticum DSM 20722, a genome-scale metabolic model of Carnobacterium maltaromaticum DSM 20722, version 2.01. It holds 7 reactions and 1 gene.

reaction | equation | compartment | EC | gene rule | PMID
CBIAT: Cobinamide adenyltransferase | ATP + Cobinamide + H+ <-> Adenosyl cobinamide + triphosphate(5-) | cytosol | 2.5.1.17 | - | -
ADOCBIK: Adenosyl cobinamide kinase | Adenosyl cobinamide + ATP -> Adenosyl cobinamide phosphate + ADP + H+ | cytosol | 2.7.1.156 | - | -
ACBIPGT: Adenosyl cobinamide phosphate guanyltransferase | Adenosyl cobinamide phosphate + GTP + H+ -> Adenosine-GDP-cobinamide + Diphosphate | cytosol | 2.7.1.156 | - | -
ADOCBLS: Adenosylcobalamin 5-phosphate synthase | Adenosine-GDP-cobinamide + N1-(alpha-D-ribosyl)-5,6-dimethylbenzimidazole -> Adenosylcobalamin + GMP + H+ | cytosol | 3.1.3.73 | - | -
CPPPGO2: Oxygen Independent coproporphyrinogen-III oxidase | 2 S-Adenosyl-L-methionine + Coproporphyrinogen III -> 2 CO2 + 2 5-Deoxyadenosine + 2 L-methionine + Protoporphyrinogen IX | cytosol | 1.3.99.22 | - | -
MPML: Mg-protoporphyrin IX magnesium-lyase | ATP + H2O + magnesium + Protoporphyrin -> ADP + 2 H+ + Mg-protoporphyrin IX (iMEO21, iAF692) + phosphate | cytosol | 6.6.1.1 | IV75_RS00100 | -
RZ5PP: alpha-ribazole 5-phosphate phosphatase | N1-(5-Phospho-alpha-D-ribosyl)-5,6-dimethylbenzimidazole + H2O -> phosphate + N1-(alpha-D-ribosyl)-5,6-dimethylbenzimidazole | cytosol | 3.1.3.- | - | -